Riboflavin metabolism in Haemophilus influenzae Rd KW20
Subsystem of KBase model GCF_000027305.1, a genome-scale metabolic model of Haemophilus influenzae Rd KW20. It holds 9 reactions and 6 genes.
The model file names no subsystems; reactions are grouped by the subsystem or pathway that their identifiers have in BiGG, VMH, KEGG or MetaCyc, so a group may be only a fragment of its pathway.

1. D-ribulose 5-phosphate formate-lyase (L-3,4-dihydroxybutan-2-one 4-phosphate-forming), EC 4.1.99.12
   D-Ribulose5-phosphate => Formate + H+ + 3-4-dihydroxy-2-butanone4-phosphate  (cytosol)
   Genes: HI0764 and HI0212
   KEGG R07281

2. 5-amino-6-(D-ribitylamino)uracil butanedionetransferase, EC 2.5.1.78
   4--1-D-Ribitylamino-5-aminouracil + 3-4-dihydroxy-2-butanone4-phosphate <=> 2 H2O + Phosphate + H+ + 6-7-Dimethyl-8--1-D-ribityllumazine  (cytosol)
   Genes: HI1303
   KEGG R04457

3. 6,7-Dimethyl-8-(1-D-ribityl)lumazine:6,7-dimethyl-8-(1-D-ribityl)lumazine 2,3-butanediyltransferase, EC 2.5.1.9
   H+ + 2 6-7-Dimethyl-8--1-D-ribityllumazine => Riboflavin + 4--1-D-Ribitylamino-5-aminouracil  (cytosol)
   Genes: HI1613
   KEGG R00066

4. ATP:riboflavin 5'-phosphotransferase, EC 2.7.1.26
   ATP + Riboflavin <=> ADP + FMN + H+  (cytosol)
   Genes: HI0963
   KEGG R00549

5. ATP:FMN adenylyltransferase, EC 2.7.7.2
   ATP + FMN => PPi + FAD  (cytosol)
   Genes: HI0963
   KEGG R00161

6. GTP 7,8-8,9-dihydrolase (diphosphate-forming), EC 3.5.4.25
   3 H2O + GTP => PPi + Formate + 3 H+ + 2,5-Diamino-6-(5'-phosphoribosylamino)-4-pyrimidineone  (cytosol)
   Genes: HI0212
   KEGG R00425

7. 2,5-Diamino-6-hydroxy-4-(5-phosphoribosylamino)-pyrimidine 2-aminohydrolase, EC 3.5.4.26
   H2O + H+ + 2,5-Diamino-6-(5'-phosphoribosylamino)-4-pyrimidineone => NH3 + 5-Amino-6--5-phosphoribosylaminouracil  (cytosol)
   Genes: HI0944
   KEGG R03459

8. 5-amino-6-(5-phosphoribitylamino)uracil:NADP+ 1'-oxidoreductase, EC 1.1.1.193
   NADP + 5-Amino-6--5-phosphoribitylaminouracil <=> NADPH + H+ + 5-Amino-6--5-phosphoribosylaminouracil  (cytosol)
   Genes: HI0944
   KEGG R03458

9. pyrimidine phosphatase, EC 3.1.3.-, 3.1.3.104
   H2O + 5-Amino-6--5-phosphoribitylaminouracil => Phosphate + 4--1-D-Ribitylamino-5-aminouracil  (cytosol)
   KEGG R07280